# Metabolic pathways - Actinoalloteichus hymeniacidonis (part 5 of 7)
KEGG pathway ahm01100
Organism: Actinoalloteichus hymeniacidonis (Prokaryotes > Bacteria > Actinomycetota > Actinoalloteichus)
The steps and any description are KEGG's general ones. This genome's genes are matched to them by orthology.

Further reactions:
- Ultra-long-chain di-unsaturated trans-2-enoyl-[acyl-carrier protein] <=> Ultra-long-chain di-unsaturated acyl-[acyl-carrier protein]. Ultra-long-chain di-unsaturated acyl-[acyl-carrier protein] + NAD+ <=> Ultra-long-chain di-unsaturated trans-2-enoyl-[acyl-carrier protein] + NADH + H+ (R13273, EC 1.3.1.118). Catalysed by meromycolic acid enoyl-[acyl-carrier protein] reductase: TL08_10895.
- 3-Oxo-OPC8-CoA <=> OPC6-CoA. OPC6-CoA + Acetyl-CoA <=> CoA + 3-Oxo-OPC8-CoA (R07891, EC 2.3.1.16). Catalysed by acetyl-CoA acyltransferase: TL08_11030, TL08_20620.
- 3-Oxo-OPC6-CoA <=> OPC4-CoA. OPC4-CoA + Acetyl-CoA <=> CoA + 3-Oxo-OPC6-CoA (R07895, EC 2.3.1.16). Catalysed by acetyl-CoA acyltransferase: TL08_11030, TL08_20620.
- 3-Oxo-OPC4-CoA <=> (+)-7-Isojasmonic acid CoA. (+)-7-Isojasmonic acid CoA + Acetyl-CoA <=> CoA + 3-Oxo-OPC4-CoA (R07899, EC 2.3.1.16). Catalysed by acetyl-CoA acyltransferase: TL08_11030, TL08_20620.
- Pyruvate <=> Oxaloacetate. ATP + Pyruvate + HCO3- <=> ADP + Orthophosphate + Oxaloacetate (R00344, EC 6.4.1.1). Catalysed by pyruvate carboxylase: TL08_22430.
- (2S)-Ethylmalonyl-CoA <=> (2R)-Ethylmalonyl-CoA (R09979, EC 5.1.99.1). Catalysed by methylmalonyl-CoA/ethylmalonyl-CoA epimerase: TL08_07460.
- 2-Oxoglutarate <=> L-Glutamate. L-Glutamate + NADP+ + H2O <=> 2-Oxoglutarate + Ammonia + NADPH + H+ (R00248, EC 1.4.1.13, 1.4.1.3). Catalysed by glutamate dehydrogenase (NAD(P)+): TL08_07190; glutamate synthase (NADPH) large chain: TL08_17885; glutamate synthase (NADPH) small chain: TL08_17880.
- D-Erythrose 4-phosphate + Glycerone phosphate <=> Sedoheptulose 1,7-bisphosphate. Sedoheptulose 1,7-bisphosphate <=> Glycerone phosphate + D-Erythrose 4-phosphate (R01829, EC 4.1.2.13). Catalysed by fructose-bisphosphate aldolase, class II: TL08_16735, TL08_26195.
- Cobalt-precorrin 4 <=> Cobalt-precorrin 5A. Cobalt-precorrin 4 + S-Adenosyl-L-methionine <=> Cobalt-precorrin 5A + S-Adenosyl-L-homocysteine (R05810, EC 2.1.1.271). Catalysed by precorrin-4/cobalt-precorrin-4 C11-methyltransferase: TL08_09095.
- Dolichyl phosphate D-mannose + [Protein]-L-serine <=> (Man)1 (Ser/Thr)1. Dolichyl phosphate D-mannose + [Protein]-L-serine <=> Dolichyl phosphate + G13027 (R07620, EC 2.4.1.109). Catalysed by dolichyl-phosphate-mannose-protein mannosyltransferase: TL08_03495.
- 5-Oxopentanoate <=> Glutarate. 5-Oxopentanoate + NAD+ + H2O <=> Glutarate + NADH + H+ (R02401, EC 1.2.1.20). Catalysed by succinate-semialdehyde dehydrogenase / glutarate-semialdehyde dehydrogenase: TL08_10985.
- (S)-2-Hydroxyglutarate <=> 2-Oxoglutarate. (S)-2-Hydroxyglutarate + Quinone <=> 2-Oxoglutarate + Hydroquinone (R12217, EC 1.1.5.13). Catalysed by (S)-2-hydroxyglutarate dehydrogenase: TL08_18990.
- Glutaryl-CoA <=> Crotonoyl-CoA. Glutaryl-CoA + Electron-transferring flavoprotein <=> Crotonoyl-CoA + Reduced electron-transferring flavoprotein + CO2 (R02488, EC 1.3.8.6). Catalysed by glutaryl-CoA dehydrogenase: TL08_25740.
- L-2-Aminoadipate <=> 2-Oxoadipate. L-2-Aminoadipate + 2-Oxoglutarate <=> 2-Oxoadipate + L-Glutamate (R01939, EC 2.6.1.39). Catalysed by 2-aminoadipate transaminase: TL08_16290, TL08_27105.
- Precorrin 4 <=> Precorrin 5. S-Adenosyl-L-methionine + Precorrin 4 <=> S-Adenosyl-L-homocysteine + Precorrin 5 (R05181, EC 2.1.1.133). Catalysed by precorrin-4/cobalt-precorrin-4 C11-methyltransferase: TL08_09095.
- D-Glycerate <=> 2-Phospho-D-glycerate. D-Glycerate + ATP <=> 2-Phospho-D-glycerate + ADP (R08572, EC 2.7.1.165). Catalysed by glycerate 2-kinase: TL08_18315, TL08_21805.
- 2-epi-5-epi-Valiolone 7-phosphate <=> 5-epi-Valiolone 7-phosphate (R11081, EC 5.1.3.35). Catalysed by 2-epi-5-epi-valiolone 7-phosphate 2-epimerase: TL08_17640.
- Uridine <=> alpha-D-Ribose 1-phosphate. Uridine + Orthophosphate <=> Uracil + alpha-D-Ribose 1-phosphate (R01876, EC 2.4.2.3). Catalysed by uridine phosphorylase: TL08_12725.
- D-Ribulose 1-phosphate <=> Glycerone phosphate. D-Ribulose 1-phosphate <=> Glycerone phosphate + Glycolaldehyde (R12696, EC 4.1.2.17). Catalysed by L-fuculose-phosphate aldolase: TL08_15785.
- 2-Methoxy-6-all-trans-polyprenyl-1,4-benzoquinol <=> 5-Methoxy-2-methyl-3-(all-trans-polyprenyl)benzene-1,4-diol. S-Adenosyl-L-methionine + 2-Methoxy-6-all-trans-polyprenyl-1,4-benzoquinol <=> S-Adenosyl-L-homocysteine + 5-Methoxy-2-methyl-3-(all-trans-polyprenyl)benzene-1,4-diol (R09737, EC 2.1.1.201). Catalysed by demethylmenaquinone methyltransferase / 2-methoxy-6-polyprenyl-1,4-benzoquinol methylase: TL08_02595.
- UDP-glucose <=> UDP-glucuronate. UDP-glucose + H2O + 2 NAD+ <=> UDP-glucuronate + 2 NADH + 2 H+ (R00286, EC 1.1.1.22). Catalysed by UDPglucose 6-dehydrogenase: TL08_19600.
- D-Xylulose <=> D-Xylulose 5-phosphate. ATP + D-Xylulose <=> ADP + D-Xylulose 5-phosphate (R01639, EC 2.7.1.17). Catalysed by xylulokinase: TL08_09525, TL08_12925, TL08_23965.
- trans-Cinnamate <=> cis-3-(3-Carboxyethenyl)-3,5-cyclohexadiene-1,2-diol. trans-Cinnamate + Oxygen + NADH + H+ <=> cis-3-(3-Carboxyethenyl)-3,5-cyclohexadiene-1,2-diol + NAD+ (R06783, EC 1.14.12.19). Catalysed by 3-phenylpropionate/trans-cinnamate dioxygenase ferredoxin component: TL08_06770, TL08_11815.
- 4-Methylbenzyl alcohol <=> p-Tolualdehyde. 4-Methylbenzyl alcohol + NAD+ <=> p-Tolualdehyde + NADH + H+ (R05282, EC 1.1.1.90). Catalysed by aryl-alcohol dehydrogenase: TL08_14515.
- 2-Methylbenzyl alcohol <=> 2-Methylbenzaldehyde. 2-Methylbenzyl alcohol + NAD+ <=> 2-Methylbenzaldehyde + NADH + H+ (R05348, EC 1.1.1.90). Catalysed by aryl-alcohol dehydrogenase: TL08_14515.
- 3-Methylbenzyl alcohol <=> 3-Methylbenzaldehyde. 3-Methylbenzyl alcohol + NAD+ <=> 3-Methylbenzaldehyde + NADH + H+ (R05347, EC 1.1.1.90). Catalysed by aryl-alcohol dehydrogenase: TL08_14515.
- L-Galactose <=> L-Galactono-1,4-lactone. L-Galactose + NAD+ <=> L-Galactono-1,4-lactone + NADH + H+ (R07675, EC 1.1.1.122). Catalysed by D-threo-aldose 1-dehydrogenase: TL08_11185.
- Oxaloacetate <=> L-Aspartate. L-Aspartate + 2-Oxoglutarate <=> Oxaloacetate + L-Glutamate (R00355, EC 2.6.1.1). Catalysed by aspartate aminotransferase: TL08_02865.
- 5,10-Methylenetetrahydromethanopterin <=> 5-Methyl-5,6,7,8-tetrahydromethanopterin. 5,10-Methylenetetrahydromethanopterin + Reduced coenzyme F420 <=> 5-Methyl-5,6,7,8-tetrahydromethanopterin + Coenzyme F420 (R04464, EC 1.5.98.2). Catalysed by 5,10-methylenetetrahydromethanopterin reductase: TL08_05110.
- Anthraniloyl-CoA <=> 2-Methylquinolin-4-ol. Anthraniloyl-CoA + 2 Malonyl-CoA <=> 2-Methylquinolin-4-ol + 3 CO2 + 3 CoA (R12049, EC 2.3.1.-). Catalysed by acyl carrier protein: TL08_05025, TL08_05680, TL08_06705, TL08_22220, TL08_24090.
- Indoleglycerol phosphate <=> Indole. Indoleglycerol phosphate <=> Indole + D-Glyceraldehyde 3-phosphate (R02340, EC 4.2.1.20). Catalysed by tryptophan synthase alpha chain: TL08_09790; tryptophan synthase beta chain: TL08_09785.
- Acetate <=> Acetyl phosphate. ATP + Acetate <=> ADP + Acetyl phosphate (R00315, EC 2.7.2.1). Catalysed by acetate kinase: TL08_11100.
- Acetate <=> Acetyl-CoA. ATP + Acetate + CoA <=> AMP + Diphosphate + Acetyl-CoA (R00235, EC 6.2.1.1). Catalysed by acetyl-CoA synthetase: TL08_01360.
- 5,10-Methylenetetrahydrofolate <=> 5-Methyltetrahydrofolate. 5-Methyltetrahydrofolate + NAD+ <=> 5,10-Methylenetetrahydrofolate + NADH + H+ (R07168, EC 1.5.1.54). Catalysed by methylenetetrahydrofolate reductase (NADH): TL08_21550.
- 2-Oxo-3-hydroxy-4-phosphobutanoate <=> O-Phospho-4-hydroxy-L-threonine. O-Phospho-4-hydroxy-L-threonine + 2-Oxoglutarate <=> 2-Oxo-3-hydroxy-4-phosphobutanoate + L-Glutamate (R05085, EC 2.6.1.52). Catalysed by phosphoserine aminotransferase: TL08_25140.
- Pyridoxine phosphate <=> Pyridoxal phosphate. Pyridoxine phosphate + Oxygen <=> Hydrogen peroxide + Pyridoxal phosphate (R00278, EC 1.4.3.5). Catalysed by pyridoxamine 5'-phosphate oxidase: TL08_25135.
- L-4-Hydroxyphenylglycine + L-Arginine + L-Serine <=> Nocardicin G. 5 ATP + 3 L-4-Hydroxyphenylglycine + L-Arginine + L-Serine + H2O <=> 5 AMP + 5 Diphosphate + Nocardicin G + L-4-Hydroxyphenylglycyl-L-arginine (R10880). Catalysed by MbtH protein: TL08_16370.
- D-Galactonate <=> 2-Dehydro-3-deoxy-D-galactonate. D-Galactonate <=> 2-Dehydro-3-deoxy-D-galactonate + H2O (R03033, EC 4.2.1.6). Catalysed by galactonate dehydratase: TL08_03925, TL08_12465.
- O-Phospho-L-serine <=> N-[(2S)-2-Amino-2-carboxyethyl]-L-glutamate. O-Phospho-L-serine + L-Glutamate <=> N-[(2S)-2-Amino-2-carboxyethyl]-L-glutamate + Orthophosphate (R11705, EC 2.5.1.140). Catalysed by N-(2-amino-2-carboxyethyl)-L-glutamate synthase: TL08_14910.
- Thiamin monophosphate <=> Thiamine. Thiamin monophosphate + H2O <=> Thiamine + Orthophosphate (R02135, EC 3.1.3.1, 3.1.3.100). Catalysed by alkaline phosphatase: TL08_15680; ribosome biogenesis GTPase / thiamine phosphate phosphatase: TL08_23215.
- 2-trans,6-trans-Farnesal <=> Farnesoic acid. 2-trans,6-trans-Farnesal + NAD+ + H2O <=> Farnesoic acid + NADH + H+ (R08146, EC 1.2.1.3). Catalysed by aldehyde dehydrogenase (NAD+): TL08_07930, TL08_24300.
- 3-Ureidopropionate <=> beta-Alanine. 3-Ureidopropionate + H2O <=> beta-Alanine + CO2 + Ammonia (R00905, EC 3.5.1.6). Catalysed by beta-ureidopropionase / N-carbamoyl-L-amino-acid hydrolase: TL08_23050.
- (R)-3-Ureidoisobutyrate <=> (R)-3-Amino-2-methylpropanoate. (R)-3-Ureidoisobutyrate + H2O <=> (R)-3-Amino-2-methylpropanoate + CO2 + Ammonia (R04666, EC 3.5.1.6). Catalysed by beta-ureidopropionase / N-carbamoyl-L-amino-acid hydrolase: TL08_23050.
- Maleic acid <=> Fumarate (R01087, EC 5.2.1.1). Catalysed by maleate isomerase: TL08_10970.
- L-Threonine <=> 2-Oxobutanoate. L-Threonine <=> 2-Oxobutanoate + Ammonia (R00996, EC 4.3.1.19). Catalysed by threonine dehydratase: TL08_04010, TL08_22870.
- (Gal)1 (GlcNAc)2 (S)1 <=> (Gal)1 (GlcNAc)1 (S)1. G13074 + H2O <=> G01391 + N-Acetyl-D-glucosamine (R07809, EC 3.2.1.52). Catalysed by hexosaminidase: TL08_16755.
- (Gal)1 (GlcNAc)2 (S)2 <=> (Gal)1 (GlcNAc)1 (S)1. G13073 + H2O <=> G01391 + N-Acetyl-D-glucosamine 6-sulfate (R07810, EC 3.2.1.52). Catalysed by hexosaminidase: TL08_16755.
- S-Adenosyl-L-homocysteine <=> S-Ribosyl-L-homocysteine. S-Adenosyl-L-homocysteine + H2O <=> S-Ribosyl-L-homocysteine + Adenine (R00194, EC 3.2.2.9). Catalysed by adenosylhomocysteine nucleosidase: TL08_14835.
- L-Cystathionine <=> L-Cysteine. L-Cystathionine + H2O <=> L-Cysteine + Ammonia + 2-Oxobutanoate (R01001, EC 4.4.1.1). Catalysed by cystathionine gamma-lyase: TL08_22610.
- 6-Amino-6-deoxyfutalosine <=> Futalosine. 6-Amino-6-deoxyfutalosine + H2O <=> Futalosine + Ammonia (R10695, EC 3.5.4.40). Catalysed by aminodeoxyfutalosine deaminase: TL08_11975.
- Very-long-chain acyl-CoA <=> Very-long-chain alpha-carboxyacyl-CoA. ATP + Very-long-chain acyl-CoA + HCO3- <=> ADP + Orthophosphate + Very-long-chain alpha-carboxyacyl-CoA (R13256, EC 6.4.1.-). Catalysed by acetyl-CoA/propionyl-CoA/long-chain acyl-CoA carboxylase, biotin carboxylase, biotin carboxyl carrier protein: TL08_23745; propionyl-CoA/long-chain acyl-CoA carboxylase carboxyl transferase subunit: TL08_23620; acyl-CoA carboxylase epsilon subunit: TL08_23625.
- (2R)-O-Phospho-3-sulfolactate <=> (2R)-3-Sulfolactate. (2R)-O-Phospho-3-sulfolactate + H2O <=> (2R)-3-Sulfolactate + Orthophosphate (R05789, EC 3.1.3.71). Catalysed by 2-phosphosulfolactate phosphatase: TL08_07945.
- (2R)-3-Sulfolactate <=> 3-Sulfopyruvate. (2R)-3-Sulfolactate + NAD+ <=> 3-Sulfopyruvate + NADH + H+ (R07136, EC 1.1.1.37). Catalysed by malate dehydrogenase: TL08_24505.
- (GalNAc)2 (GlcA)1 (S)1 <=> DWA-2. G13043 + H2O <=> DWA-2 + N-Acetylgalactosamine (R07824, EC 3.2.1.35). Catalysed by hyaluronoglucosaminidase: TL08_13385.
- dTDP-3-methyl-4-oxo-2,6-dideoxy-D-glucose <=> dTDP-3-methyl-4-oxo-2,6-dideoxy-L-allose (R08934, EC 5.1.3.-). Catalysed by NDP-hexose 5-epimerase: TL08_15945; 5-epimerase: TL08_05630.
- dTDP-4-oxo-2,6-dideoxy-D-allose <=> dTDP-4-oxo-2,6-dideoxy-L-mannose (R06433, EC 5.1.3.-). Catalysed by 5-epimerase: TL08_05630.
- dTDP-3,4-dioxo-2,6-dideoxy-D-glucose <=> dTDP-4-oxo-2,6-dideoxy-D-glucose. dTDP-3,4-dioxo-2,6-dideoxy-D-glucose + NADPH + H+ <=> dTDP-4-oxo-2,6-dideoxy-D-glucose + NADP+ (R05526, EC 1.1.1.384). Catalysed by dTDP-3,4-didehydro-2,6-dideoxy-alpha-D-glucose 3-reductase: TL08_15910.
- GTP <=> (8S)-3',8-Cyclo-7,8-dihydroguanosine 5'-triphosphate. GTP + S-Adenosyl-L-methionine + Reduced acceptor <=> (8S)-3',8-Cyclo-7,8-dihydroguanosine 5'-triphosphate + 5'-Deoxyadenosine + L-Methionine + Acceptor (R09394, EC 4.1.99.22). Catalysed by GTP 3',8-cyclase: TL08_25265.
- (8S)-3',8-Cyclo-7,8-dihydroguanosine 5'-triphosphate <=> Precursor Z. (8S)-3',8-Cyclo-7,8-dihydroguanosine 5'-triphosphate + H2O <=> Precursor Z + Diphosphate (R11372, EC 4.6.1.17). Catalysed by cyclic pyranopterin monophosphate synthase: TL08_25285.
- Adenylated molybdopterin <=> Molybdoenzyme molybdenum cofactor. Adenylated molybdopterin + Molybdate <=> Molybdoenzyme molybdenum cofactor + AMP + H2O (R09735, EC 2.10.1.1). Catalysed by molybdopterin molybdotransferase: TL08_03275, TL08_25425.
- 3-Aminopropanal <=> beta-Alanine. 3-Aminopropanal + NAD+ + H2O <=> beta-Alanine + NADH + H+ (R00904, EC 1.2.1.3). Catalysed by aldehyde dehydrogenase (NAD+): TL08_07930, TL08_24300.
- 8-Amino-7-(carboxyamino)nonanoate <=> Dethiobiotin. 8-Amino-7-(carboxyamino)nonanoate + ATP <=> Dethiobiotin + ADP + Orthophosphate (R12934, EC 6.3.3.3). Catalysed by dethiobiotin synthetase: TL08_09615.
- D-Glucose 1-phosphate <=> CDP-glucose. CTP + D-Glucose 1-phosphate <=> Diphosphate + CDP-glucose (R00956, EC 2.7.7.33). Catalysed by glucose-1-phosphate cytidylyltransferase: TL08_25680.
- 1D-myo-Inositol 3-phosphate <=> myo-Inositol. 1D-myo-Inositol 3-phosphate + H2O <=> myo-Inositol + Orthophosphate (R01187, EC 3.1.3.25). Catalysed by myo-inositol-1(or 4)-monophosphatase: TL08_02590, TL08_08390, TL08_24500.
- N4-Acetylaminobutanal <=> 4-Acetamidobutanoate. N4-Acetylaminobutanal + NAD+ + H2O <=> 4-Acetamidobutanoate + NADH + H+ (R05050, EC 1.2.1.3). Catalysed by aldehyde dehydrogenase (NAD+): TL08_07930, TL08_24300.
- 2-Oxo-2,3-dihydrofuran-5-acetate <=> 3-Oxoadipate. 2-Oxo-2,3-dihydrofuran-5-acetate + H2O <=> 3-Oxoadipate (R02991, EC 3.1.1.24). Catalysed by 3-oxoadipate enol-lactonase: TL08_14935, TL08_19405.
- 1-Acyl-sn-glycerol 3-phosphate <=> Phosphatidate. Phosphatidate + CoA <=> 1-Acyl-sn-glycerol 3-phosphate + Acyl-CoA (R02241, EC 2.3.1.51). Catalysed by 1-acyl-sn-glycerol-3-phosphate acyltransferase: TL08_08315, TL08_09810, TL08_21665.
- 1,2-Diacyl-sn-glycerol <=> Triacylglycerol. Triacylglycerol + CoA <=> 1,2-Diacyl-sn-glycerol + Acyl-CoA (R02251, EC 2.3.1.20). Catalysed by wax synthase / diacylglycerol O-acyltransferase: TL08_23240.
- 3-Hydroxy-6,7,8-trimethoxy-2-naphthoate <=> 3-Hydroxy-7,8-dimethoxy-6-isopropoxy-2-naphthoate (R11389). Catalysed by radical SAM C-methyltransferase: TL08_15140.
- dTDP-3-oxo-4,6-dideoxy-D-glucose <=> dTDP-3-amino-3,4,6-trideoxy-D-glucose. dTDP-3-oxo-4,6-dideoxy-D-glucose + L-Glutamate <=> dTDP-3-amino-3,4,6-trideoxy-D-glucose + 2-Oxoglutarate (R06426, EC 2.6.1.106). Catalysed by dTDP-3-amino-2,3,6-trideoxy-4-keto-D-glucose/dTDP-3-amino-3,4,6-trideoxy-alpha-D-glucose/dTDP-2,6-dideoxy-D-kanosamine transaminase: TL08_05640.
- dTDP-3-oxo-2,6-dideoxy-D-glucose <=> dTDP-2,6-dideoxy-D-kanosamine (R08928). Catalysed by dTDP-3-amino-2,3,6-trideoxy-4-keto-D-glucose/dTDP-3-amino-3,4,6-trideoxy-alpha-D-glucose/dTDP-2,6-dideoxy-D-kanosamine transaminase: TL08_05640.
- delta-Carotene <=> alpha-Carotene (R06962, EC 5.5.1.19). Catalysed by lycopene beta-cyclase: TL08_11855.
- 1,6-Anhydro-N-acetyl-beta-muramate <=> N-Acetylmuramic acid 6-phosphate. ATP + 1,6-Anhydro-N-acetyl-beta-muramate + H2O <=> ADP + N-Acetylmuramic acid 6-phosphate (R12755, EC 2.7.1.170). Catalysed by anhydro-N-acetylmuramic acid kinase: TL08_22290.
- Prephenate <=> 3-(4-Hydroxyphenyl)pyruvate. Prephenate + NAD+ <=> 3-(4-Hydroxyphenyl)pyruvate + CO2 + NADH + H+ (R01728, EC 1.3.1.12). Catalysed by prephenate dehydrogenase: TL08_00825.
- Benzyl alcohol <=> Benzaldehyde. Benzyl alcohol + NAD+ <=> Benzaldehyde + NADH + H+ (R01763, EC 1.1.1.90). Catalysed by aryl-alcohol dehydrogenase: TL08_14515.
- Phosphatidate <=> CDP-diacylglycerol. CTP + Phosphatidate <=> Diphosphate + CDP-diacylglycerol (R01799, EC 2.7.7.41). Catalysed by phosphatidate cytidylyltransferase: TL08_08890.
- L-Arogenate <=> L-Phenylalanine. L-Arogenate <=> L-Phenylalanine + H2O + CO2 (R00691, EC 4.2.1.51). Catalysed by prephenate dehydratase: TL08_00605.
- L-Glutamate 5-semialdehyde <=> L-Glutamate. L-Glutamate 5-semialdehyde + NADP+ + H2O <=> L-Glutamate + NADPH + H+ (R13148, EC 1.2.1.88). Catalysed by 1-pyrroline-5-carboxylate dehydrogenase: TL08_23230.
- Betaine aldehyde <=> Betaine. Betaine aldehyde + NAD+ + H2O <=> Betaine + NADH + 2 H+ (R02565, EC 1.2.1.8). Catalysed by betaine-aldehyde dehydrogenase: TL08_10935.
- Betaine aldehyde <=> Betaine. Betaine aldehyde + NADP+ + H2O <=> Betaine + NADPH + 2 H+ (R02566, EC 1.2.1.8). Catalysed by betaine-aldehyde dehydrogenase: TL08_10935.
- Starch <=> D-Glucose 1-phosphate. Starch + Orthophosphate <=> Amylose + D-Glucose 1-phosphate (R02111, EC 2.4.1.1). Catalysed by glycogen phosphorylase: TL08_06555; 4-alpha-glucanotransferase: TL08_07010.
- UDP-alpha-D-galactose <=> UDP-alpha-D-galactofuranose (R00505, EC 5.4.99.9). Catalysed by UDP-galactopyranose mutase: TL08_00700.
- Hexadecanoic acid <=> Palmitoyl-CoA. ATP + Hexadecanoic acid + CoA <=> AMP + Palmitoyl-CoA + Diphosphate (R01280, EC 6.2.1.3). Catalysed by long-chain-fatty-acid---CoA ligase: TL08_12600, TL08_21710, TL08_25010.
- Ubiquinone + NADH + H+ => Ubiquinol + NAD+. Ubiquinone + NADH + H+ + 4 H+ <=> Ubiquinol + NAD+ + 4 H+ (R11945, EC 7.1.1.2). Catalysed by NADH-quinone oxidoreductase subunit A: TL08_02605; NADH-quinone oxidoreductase subunit B: TL08_02610; NADH-quinone oxidoreductase subunit C: TL08_02615; NADH-quinone oxidoreductase subunit D: TL08_02620; NADH-quinone oxidoreductase subunit E: TL08_02625; NADH-quinone oxidoreductase subunit F: TL08_02630; NADH-quinone oxidoreductase subunit G: TL08_02635; NADH-quinone oxidoreductase subunit H: TL08_02640; NADH-quinone oxidoreductase subunit I: TL08_02645; NADH-quinone oxidoreductase subunit J: TL08_02650; NADH-quinone oxidoreductase subunit K: TL08_02655; NADH-quinone oxidoreductase subunit L: TL08_02660; NADH-quinone oxidoreductase subunit M: TL08_02665; NADH-quinone oxidoreductase subunit N: TL08_02670.
- D-Ribose 5-phosphate <=> 5-Phospho-alpha-D-ribose 1-diphosphate. ATP + D-Ribose 5-phosphate <=> AMP + 5-Phospho-alpha-D-ribose 1-diphosphate (R01049, EC 2.7.6.1). Catalysed by ribose-phosphate pyrophosphokinase: TL08_03695.
- D-Ribose 5-phosphate + D-Glyceraldehyde 3-phosphate + L-Glutamine <=> Pyridoxal phosphate. D-Ribose 5-phosphate + D-Glyceraldehyde 3-phosphate + L-Glutamine <=> Pyridoxal phosphate + L-Glutamate + 3 H2O + Orthophosphate (R10089, EC 4.3.3.6). Catalysed by pyridoxal 5'-phosphate synthase pdxS subunit: TL08_10375; pyridoxal 5'-phosphate synthase pdxT subunit: TL08_10395.
- 2-Oxoadipate <=> Glutaryl-CoA. 2-Oxoadipate + CoA + NAD+ <=> Glutaryl-CoA + CO2 + NADH + H+ (R01933, EC 1.2.1.-). Catalysed by dihydrolipoyl dehydrogenase: TL08_06395, TL08_21865.
- Malonyl-[acyl-carrier protein] + Hexadecanoyl-[acp] <=> 3-Oxostearoyl-[acp]. Hexadecanoyl-[acp] + Malonyl-[acyl-carrier protein] <=> 3-Oxostearoyl-[acp] + Acyl-carrier protein + CO2 (R07762, EC 2.3.1.179). Catalysed by 3-oxoacyl-[acyl-carrier-protein] synthase II: TL08_05045, TL08_05695, TL08_06715, TL08_22225, TL08_24085.
- 3-Oxostearoyl-[acp] <=> (3R)-3-Hydroxyoctadecanoyl-[acyl-carrier protein]. 3-Oxostearoyl-[acp] + NADPH + H+ <=> (3R)-3-Hydroxyoctadecanoyl-[acyl-carrier protein] + NADP+ (R07763, EC 1.1.1.100). Catalysed by 3-oxoacyl-[acyl-carrier protein] reductase: TL08_05200, TL08_05675, TL08_10425, TL08_10485, TL08_12625, TL08_19415, TL08_19505, TL08_20990, TL08_26565.
- (3R)-3-Hydroxyoctadecanoyl-[acyl-carrier protein] <=> (2E)-Octadecenoyl-[acp]. (3R)-3-Hydroxyoctadecanoyl-[acyl-carrier protein] <=> (2E)-Octadecenoyl-[acp] + H2O (R07764, EC 2.3.1.-, 4.2.1.-). Catalysed by 3-hydroxyacyl-[acyl-carrier-protein] dehydratase: TL08_05685.
- CoA <=> Acyl-carrier protein. CoA + Apo-[acyl-carrier protein] <=> Adenosine 3',5'-bisphosphate + Acyl-carrier protein (R01625, EC 2.7.8.7, 2.7.8.-). Catalysed by holo-[acyl-carrier protein] synthase: TL08_05720, TL08_05735; enterobactin synthetase component D / holo-[acyl-carrier protein] synthase: TL08_13720; 4'-phosphopantetheinyl transferase: TL08_17625.
- Acyl-carrier protein <=> Pantetheine 4'-phosphate. Acyl-carrier protein + H2O <=> Pantetheine 4'-phosphate + Apo-[acyl-carrier protein] (R01623, EC 3.1.4.14). Catalysed by [acyl-carrier-protein] phosphodiesterase: TL08_12540.
- Acetoacetyl-CoA <=> Acetoacetate. Succinyl-CoA + Acetoacetate <=> Succinate + Acetoacetyl-CoA (R00410, EC 2.8.3.5). Catalysed by 3-oxoacid CoA-transferase subunit A: TL08_19190; 3-oxoacid CoA-transferase subunit B: TL08_19195.
- Acetoacetyl-CoA <=> Acetoacetate. ATP + Acetoacetate + CoA <=> AMP + Diphosphate + Acetoacetyl-CoA (R01357, EC 6.2.1.16). Catalysed by acetoacetyl-CoA synthetase: TL08_00785.
- Acetoacetyl-CoA <=> (S)-3-Hydroxybutanoyl-CoA. (S)-3-Hydroxybutanoyl-CoA + NADP+ <=> Acetoacetyl-CoA + NADPH + H+ (R01976, EC 1.1.1.157). Catalysed by 3-hydroxybutyryl-CoA dehydrogenase: TL08_14660.
- Butanoyl-CoA <=> Crotonoyl-CoA. Butanoyl-CoA + NADP+ <=> Crotonoyl-CoA + NADPH + H+ (R09738, EC 1.3.1.86). Catalysed by crotonyl-CoA reductase: TL08_14615.
- 3-Oxopropanoate <=> beta-Alanine. beta-Alanine + 2-Oxoglutarate <=> 3-Oxopropanoate + L-Glutamate (R00908, EC 2.6.1.19). Catalysed by 4-aminobutyrate aminotransferase: TL08_10990.
- Propanoyl-CoA <=> 2-Methylacetoacetyl-CoA. Propanoyl-CoA + Acetyl-CoA <=> CoA + 2-Methylacetoacetyl-CoA (R00927, EC 2.3.1.16). Catalysed by acetyl-CoA acyltransferase: TL08_11030, TL08_20620.
- Propanoyl-CoA <=> Enzyme N6-(S-propyldihydrolipoyl)lysine. Propanoyl-CoA + Enzyme N6-(dihydrolipoyl)lysine <=> CoA + Enzyme N6-(S-propyldihydrolipoyl)lysine (R10998, EC 2.3.1.168). Catalysed by 2-oxoisovalerate dehydrogenase E2 component (dihydrolipoyl transacylase): TL08_26755.
- 2-Chloro-3-oxoadipate <=> 2,5-Dichloro-4-oxohex-2-enedioate. 2,5-Dichloro-4-oxohex-2-enedioate + 2 NADH + 2 H+ <=> 2-Chloro-3-oxoadipate + Hydrochloric acid + 2 NAD+ (R06848, EC 1.3.1.32). Catalysed by maleylacetate reductase: TL08_13750.
- L-Glutamate <=> L-Glutamine. L-Glutamine + H2O <=> L-Glutamate + Ammonia (R00256, EC 3.5.1.2, 6.3.5.5). Catalysed by carbamoyl-phosphate synthase large subunit: TL08_11500; carbamoyl-phosphate synthase small subunit: TL08_11495; phosphoribosylformylglycinamidine synthase subunit PurQ / glutaminase: TL08_26050.
- L-Glutamate <=> D-Glutamate (R00260, EC 5.1.1.3). Catalysed by glutamate racemase: TL08_06515.
- 2-Oxoglutarate <=> L-Glutamate. 2 L-Glutamate + NADP+ <=> L-Glutamine + 2-Oxoglutarate + NADPH + H+ (R00114, EC 1.4.1.13). Catalysed by glutamate synthase (NADPH) large chain: TL08_17885; glutamate synthase (NADPH) small chain: TL08_17880.
- L-Glutamate <=> (S)-1-Pyrroline-5-carboxylate. (S)-1-Pyrroline-5-carboxylate + NAD+ + 2 H2O <=> L-Glutamate + NADH + H+ (R00707, EC 1.2.1.88). Catalysed by 1-pyrroline-5-carboxylate dehydrogenase: TL08_23230.
- 2-Oxoglutarate <=> L-Glutamate. L-Glutamate + NAD+ + H2O <=> 2-Oxoglutarate + Ammonia + NADH + H+ (R00243, EC 1.4.1.2, 1.4.1.3). Catalysed by glutamate dehydrogenase (NAD(P)+): TL08_07190; glutamate dehydrogenase: TL08_07840.
- (4R)-4-Hydroxy-2-oxoglutarate <=> L-erythro-4-Hydroxyglutamate. L-erythro-4-Hydroxyglutamate + 2-Oxoglutarate <=> (4R)-4-Hydroxy-2-oxoglutarate + L-Glutamate (R05052, EC 2.6.1.1). Catalysed by aspartate aminotransferase: TL08_02865.
- L-erythro-4-Hydroxyglutamate <=> L-1-Pyrroline-3-hydroxy-5-carboxylate. L-1-Pyrroline-3-hydroxy-5-carboxylate + NAD+ + 2 H2O <=> L-erythro-4-Hydroxyglutamate + NADH + H+ (R04444, EC 1.2.1.88). Catalysed by 1-pyrroline-5-carboxylate dehydrogenase: TL08_23230.
- L-erythro-4-Hydroxyglutamate <=> L-1-Pyrroline-3-hydroxy-5-carboxylate. L-1-Pyrroline-3-hydroxy-5-carboxylate + NADP+ + 2 H2O <=> L-erythro-4-Hydroxyglutamate + NADPH + H+ (R04445, EC 1.2.1.88). Catalysed by 1-pyrroline-5-carboxylate dehydrogenase: TL08_23230.
- L-erythro-4-Hydroxyglutamate <=> L-4-Hydroxyglutamate semialdehyde. L-erythro-4-Hydroxyglutamate + NADH + H+ <=> L-4-Hydroxyglutamate semialdehyde + NAD+ + H2O (R05051, EC 1.2.1.88). Catalysed by 1-pyrroline-5-carboxylate dehydrogenase: TL08_23230.
- Glyoxylate <=> Glycolate. Glycolate + Acceptor <=> Glyoxylate + Reduced acceptor (R00476, EC 1.1.99.14). Catalysed by glycolate dehydrogenase FAD-linked subunit: TL08_26235.
- L-Serine + Glyoxylate <=> Glycine + Hydroxypyruvate. L-Serine + Pyruvate <=> Hydroxypyruvate + L-Alanine (R00585, EC 2.6.1.51). Catalysed by alanine-glyoxylate transaminase / serine-glyoxylate transaminase / serine-pyruvate transaminase: TL08_09980.
- Glycine <=> L-Threonine. L-Threonine <=> Glycine + Acetaldehyde (R00751, EC 4.1.2.48). Catalysed by threonine aldolase: TL08_26125.
- Acetate <=> Acetyl adenylate. ATP + Acetate <=> Diphosphate + Acetyl adenylate (R00316, EC 6.2.1.1). Catalysed by acetyl-CoA synthetase: TL08_01360.
- Acetyl adenylate <=> Acetyl-CoA. Acetyl adenylate + CoA <=> AMP + Acetyl-CoA (R00236, EC 6.2.1.1). Catalysed by acetyl-CoA synthetase: TL08_01360.
- Acetaldehyde <=> Acetate. Acetaldehyde + NAD+ + H2O <=> Acetate + NADH + H+ (R00710, EC 1.2.1.3). Catalysed by aldehyde dehydrogenase (NAD+): TL08_07930, TL08_24300.
- Acetyl phosphate <=> Acetate. Acetyl phosphate + H2O <=> Acetate + Orthophosphate (R00317, EC 3.6.1.7). Catalysed by acylphosphatase: TL08_22330.
- Pyruvate <=> L-Cysteine. L-Cysteine + H2O <=> Hydrogen sulfide + Pyruvate + Ammonia (R00782, EC 4.4.1.1, 4.4.1.28). Catalysed by cystathionine gamma-lyase: TL08_22610; L-cysteine desulfidase: TL08_02490.
- L-Cystine <=> Thiocysteine. L-Cystine + H2O <=> Pyruvate + Ammonia + Thiocysteine (R02408, EC 4.4.1.1). Catalysed by cystathionine gamma-lyase: TL08_22610.
- L-Cysteate <=> 3-Sulfopyruvate. L-Cysteate + 2-Oxoglutarate <=> 3-Sulfopyruvate + L-Glutamate (R02433, EC 2.6.1.1). Catalysed by aspartate aminotransferase: TL08_02865.
- D-Alanine <=> D-Alanyl-D-alanine. ATP + 2 D-Alanine <=> ADP + Orthophosphate + D-Alanyl-D-alanine (R01150, EC 6.3.2.4). Catalysed by D-alanine-D-alanine ligase: TL08_22590, TL08_27110.
- Pyruvate <=> Mercaptopyruvate. Mercaptopyruvate + Thioredoxin <=> Hydrogen sulfide + Pyruvate + Thioredoxin disulfide (R03105, EC 2.8.1.2). Catalysed by thiosulfate/3-mercaptopyruvate sulfurtransferase: TL08_08675, TL08_25935.
- Pyruvate <=> Acetate. Pyruvate + Ubiquinone + H2O <=> Acetate + Ubiquinol + CO2 (R03145, EC 1.2.5.1). Catalysed by pyruvate dehydrogenase (quinone): TL08_15750, TL08_16410.
- 3-Sulfinylpyruvate <=> 3-Sulfino-L-alanine. 3-Sulfino-L-alanine + 2-Oxoglutarate <=> 3-Sulfinylpyruvate + L-Glutamate (R02619, EC 2.6.1.1). Catalysed by aspartate aminotransferase: TL08_02865.
- L-Cysteine + [Enzyme]-cysteine <=> [Enzyme]-S-sulfanylcysteine. [Enzyme]-cysteine + L-Cysteine <=> [Enzyme]-S-sulfanylcysteine + L-Alanine (R07460, EC 2.8.1.7). Catalysed by cysteine desulfurase: TL08_06685.
- 3-Sulfino-L-alanine <=> Hypotaurine. 3-Sulfino-L-alanine <=> Hypotaurine + CO2 (R02466, EC 4.1.1.15). Catalysed by glutamate decarboxylase: TL08_13370.
- Taurine <=> L-Cysteate. L-Cysteate <=> Taurine + CO2 (R01682, EC 4.1.1.15). Catalysed by glutamate decarboxylase: TL08_13370.
- Mercaptopyruvate <=> L-Cysteine. L-Cysteine + 2-Oxoglutarate <=> Mercaptopyruvate + Glutamate (R00896, EC 2.6.1.1). Catalysed by aspartate aminotransferase: TL08_02865.
- Phosphoenolpyruvate <=> Pyruvate. Nucleoside triphosphate + Pyruvate <=> NDP + Phosphoenolpyruvate (R02320, EC 2.7.1.40). Catalysed by pyruvate kinase: TL08_17860.
- Phosphoenolpyruvate <=> Enolpyruvoyl-2-diphospho-5'-guanosine. Phosphoenolpyruvate + GTP <=> Enolpyruvoyl-2-diphospho-5'-guanosine + Diphosphate (R12646, EC 2.7.7.105). Catalysed by 2-phospho-L-lactate/phosphoenolpyruvate guanylyltransferase: TL08_22625.
- Enolpyruvoyl-2-diphospho-5'-guanosine <=> Dehydro coenzyme F420-0. Enolpyruvoyl-2-diphospho-5'-guanosine + 7,8-Didemethyl-8-hydroxy-5-deazariboflavin <=> GMP + Dehydro coenzyme F420-0 (R12648, EC 2.7.8.28). Catalysed by LPPG:FO 2-phospho-L-lactate transferase: TL08_23380.
- Dehydro coenzyme F420-0 <=> Coenzyme F420-0. Coenzyme F420-0 + FMN <=> Dehydro coenzyme F420-0 + Reduced FMN (R12720, EC 1.3.8.17). Catalysed by dehydro coenzyme F420 reductase / coenzyme F420-0:L-glutamate ligase / coenzyme F420-1:gamma-L-glutamate ligase: TL08_23385.
- Oxaloacetate <=> L-Aspartate. L-Aspartate + H2O + Oxygen <=> Oxaloacetate + Ammonia + Hydrogen peroxide (R00357, EC 1.4.3.16). Catalysed by L-aspartate oxidase: TL08_09650.
- 2-Oxoglutarate <=> Succinyl-CoA. 2-Oxoglutarate + CoA + NAD+ <=> Succinyl-CoA + CO2 + NADH + H+ (R08549, EC 1.2.1.105). Catalysed by dihydrolipoyl dehydrogenase: TL08_06395, TL08_21865; multifunctional 2-oxoglutarate metabolism enzyme: TL08_23010.
- D-Glutamate <=> D-Glutamine. D-Glutamine + H2O <=> D-Glutamate + Ammonia (R01579, EC 3.5.1.2). Catalysed by phosphoribosylformylglycinamidine synthase subunit PurQ / glutaminase: TL08_26050.
- 2-Methylpropanoyl-CoA <=> 2-Methylprop-2-enoyl-CoA. 2-Methylpropanoyl-CoA + Acceptor <=> 2-Methylprop-2-enoyl-CoA + Reduced acceptor (R02661, EC 1.3.8.5, 1.3.8.7). Catalysed by acyl-CoA dehydrogenase: TL08_01810, TL08_12545; short-chain 2-methylacyl-CoA dehydrogenase: TL08_22915.
- 2-Methylprop-2-enoyl-CoA <=> (S)-3-Hydroxyisobutyryl-CoA. 2-Methylprop-2-enoyl-CoA + H2O <=> (S)-3-Hydroxyisobutyryl-CoA (R04224, EC 4.2.1.17). Catalysed by enoyl-CoA hydratase: TL08_06610.
- (S)-Methylmalonate semialdehyde <=> Methylmalonate. (S)-Methylmalonate semialdehyde + NAD+ + H2O <=> Methylmalonate + NADH + H+ (R03869, EC 1.2.1.3). Catalysed by aldehyde dehydrogenase (NAD+): TL08_07930, TL08_24300.
- 2-Methylpropanoyl-CoA <=> [Dihydrolipoyllysine-residue (2-methylpropanoyl)transferase] S-(2-methylpropanoyl)dihydrolipoyllysine. 2-Methylpropanoyl-CoA + Enzyme N6-(dihydrolipoyl)lysine <=> CoA + [Dihydrolipoyllysine-residue (2-methylpropanoyl)transferase] S-(2-methylpropanoyl)dihydrolipoyllysine (R02662, EC 2.3.1.168). Catalysed by 2-oxoisovalerate dehydrogenase E2 component (dihydrolipoyl transacylase): TL08_26755.
- Phenylpyruvate <=> 2-Hydroxyphenylacetate. Phenylpyruvate + Oxygen <=> 2-Hydroxyphenylacetate + CO2 (R01372, EC 1.13.11.27). Catalysed by 4-hydroxyphenylpyruvate dioxygenase: TL08_04030.
- 2-Phenylacetamide <=> Phenylacetic acid. 2-Phenylacetamide + H2O <=> Phenylacetic acid + Ammonia (R02540, EC 3.5.1.4). Catalysed by amidase: TL08_14185.
- Maleylpyruvate <=> 3-Fumarylpyruvate (R03868, EC 5.2.1.4). Catalysed by maleylpyruvate isomerase: TL08_18210.
- Mandelonitrile <=> Prunasin. Prunasin + H2O <=> Mandelonitrile + D-Glucose (R02558, EC 3.2.1.21). Catalysed by beta-glucosidase: TL08_07580, TL08_18435; beta-glucosidase: TL08_07050, TL08_11125, TL08_17660.
- Prunasin <=> Amygdalin. Prunasin + D-Glucose <=> Amygdalin + H2O (R02985, EC 3.2.1.21). Catalysed by beta-glucosidase: TL08_07580, TL08_18435; beta-glucosidase: TL08_07050, TL08_11125, TL08_17660.
- Isoquercitrin <=> Rutin. Rutin + H2O <=> Isoquercitrin + beta-L-Rhamnose (R13063, EC 3.2.1.40). Catalysed by alpha-L-rhamnosidase: TL08_17190, TL08_18850.
- Quercetin <=> Isoquercitrin. Isoquercitrin + H2O <=> Quercetin + beta-D-Glucose (R13065, EC 3.2.1.21). Catalysed by beta-glucosidase: TL08_07580, TL08_18435; beta-glucosidase: TL08_07050, TL08_11125, TL08_17660.
- Itaconate <=> Itaconyl-CoA. ATP + Itaconate + CoA <=> ADP + Orthophosphate + Itaconyl-CoA (R02404, EC 6.2.1.5). Catalysed by succinyl-CoA synthetase alpha subunit: TL08_24590; succinyl-CoA synthetase beta subunit: TL08_24595.
- D-Fructose 6-phosphate <=> D-Fructose 1,6-bisphosphate. Diphosphate + D-Fructose 6-phosphate <=> Orthophosphate + D-Fructose 1,6-bisphosphate (R00764, EC 2.7.1.90). Catalysed by ATP-dependent phosphofructokinase / diphosphate-dependent phosphofructokinase: TL08_21655.
- GTP <=> Guanosine 3'-diphosphate 5'-triphosphate. ATP + GTP <=> AMP + Guanosine 3'-diphosphate 5'-triphosphate (R00429, EC 2.7.6.5). Catalysed by GTP diphosphokinase / guanosine-3',5'-bis(diphosphate) 3'-diphosphatase: TL08_10530; GTP pyrophosphokinase: TL08_19400.
- Guanosine 3'-diphosphate 5'-triphosphate <=> Guanosine 3',5'-bis(diphosphate). Guanosine 3'-diphosphate 5'-triphosphate + H2O <=> Guanosine 3',5'-bis(diphosphate) + Orthophosphate (R03409, EC 3.6.1.11, 3.6.1.40). Catalysed by exopolyphosphatase / guanosine-5'-triphosphate,3'-diphosphate pyrophosphatase: TL08_03790, TL08_20390.
- Guanosine 3',5'-bis(diphosphate) <=> GDP. Guanosine 3',5'-bis(diphosphate) + H2O <=> GDP + Diphosphate (R00336, EC 3.1.7.2). Catalysed by GTP diphosphokinase / guanosine-3',5'-bis(diphosphate) 3'-diphosphatase: TL08_10530.
